A KEGG organism pathway
Organism: Achromobacter xylosoxidans NBRC 15126 = ATCC 27061 (Prokaryotes > Bacteria > Betaproteobacteria > Achromobacter)
Derived from the reference map by orthology, which does not show that the pathway is active here.

[Reaction sequence 1 (genes listed for only part of it)]
Step 1: Hydroxyproline <=> cis-4-Hydroxy-D-proline. Reaction R03296. No gene is listed for this step.
Step 2: cis-4-Hydroxy-D-proline => 1-Pyrroline-4-hydroxy-2-carboxylate. Reaction R11428. No gene is listed for this step.
Step 3: 1-Pyrroline-4-hydroxy-2-carboxylate => 2,5-Dioxopentanoate. 1-Pyrroline-4-hydroxy-2-carboxylate + H2O <=> 2,5-Dioxopentanoate + Ammonia (R02280, EC 3.5.4.22). Catalysed by 1-pyrroline-4-hydroxy-2-carboxylate deaminase: AX27061_0754.
Step 4: 2,5-Dioxopentanoate => 2-Oxoglutarate. 2,5-Dioxopentanoate + NADP+ + H2O <=> 2-Oxoglutarate + NADPH + H+ (R00264, EC 1.2.1.26). Catalysed by 2,5-dioxopentanoate dehydrogenase: AX27061_2976.

[Further reactions]
- D-Arginine => 5-Guanidino-2-oxopentanoate. D-Arginine + Acceptor + H2O <=> 5-Guanidino-2-oxopentanoate + Ammonia + Reduced acceptor (R11018, EC 1.4.99.6). Catalysed by D-arginine dehydrogenase: AX27061_2904.
- D-Ornithine <=> 5-Amino-2-oxopentanoic acid. D-Ornithine + 2-Oxo acid <=> 5-Amino-2-oxopentanoic acid + D-Amino acid (R02459, EC 2.6.1.21). Catalysed by D-alanine transaminase: AX27061_5884.
- D-Arginine <=> 5-Guanidino-2-oxopentanoate. D-Arginine + 2-Oxo acid <=> 5-Guanidino-2-oxopentanoate + D-Amino acid (R02924, EC 2.6.1.21). Catalysed by D-alanine transaminase: AX27061_5884.
- L-Alanine <=> D-Alanine (R00401, EC 5.1.1.1). Catalysed by alanine racemase: AX27061_3938, AX27061_0717.
- D-Alanine <=> Pyruvate. D-Alanine + 2-Oxoglutarate <=> Pyruvate + D-Glutamate (R01148, EC 2.6.1.21). Catalysed by D-alanine transaminase: AX27061_5884.
- D-Alanine => D-Alanyl-D-alanine. ATP + 2 D-Alanine <=> ADP + Orthophosphate + D-Alanyl-D-alanine (R01150, EC 6.3.2.4). Catalysed by D-alanine-D-alanine ligase: AX27061_0818.
- D-Alanine <=> Pyruvate. D-Amino acid + Pyruvate <=> 2-Oxo acid + D-Alanine (R01344, EC 2.6.1.21). Catalysed by D-alanine transaminase: AX27061_5884.
- D-Alanine => O-D-Alanyl-poly(ribitol phosphate). ATP + D-Alanine + Poly(ribitol phosphate) <=> AMP + Diphosphate + O-D-Alanyl-poly(ribitol phosphate) (R02718, EC 6.1.1.13). Catalysed by D-alanine--poly(phosphoribitol) ligase subunit 1: AX27061_1596, AX27061_0653; D-alanine--poly(phosphoribitol) ligase subunit 2: AX27061_1597, AX27061_0649.
- L-Aspartate <=> D-Aspartate (R00491, EC 5.1.1.13). Catalysed by aspartate racemase: AX27061_2181, AX27061_2767.
- D-Glutamate => UDP-N-acetylmuramoyl-L-alanyl-D-glutamate. ATP + UDP-N-acetylmuramoyl-L-alanine + D-Glutamate <=> ADP + Orthophosphate + UDP-N-acetylmuramoyl-L-alanyl-D-glutamate (R02783, EC 6.3.2.9). Catalysed by UDP-N-acetylmuramoylalanine--D-glutamate ligase: AX27061_0814.
- L-Glutamate <=> D-Glutamate (R00260, EC 5.1.1.3). Catalysed by glutamate racemase: AX27061_5000.
- D-Serine <=> Pyruvate. D-Serine <=> Pyruvate + Ammonia (R00221, EC 4.3.1.18). Catalysed by D-serine dehydratase: AX27061_1254.
- D-Phenylalanine => Phenylpyruvate. D-Phenylalanine + H2O + Quinone <=> Phenylpyruvate + Ammonia + Hydroquinone (R01374, EC 1.4.5.1). Catalysed by D-amino-acid dehydrogenase: AX27061_4046, AX27061_2604, AX27061_2163, AX27061_1966, AX27061_0572.
- D-Phenylalanine <=> Phenylpyruvate. D-Phenylalanine + 2-Oxoglutarate <=> Phenylpyruvate + D-Glutamate (R01582, EC 2.6.1.21). Catalysed by D-alanine transaminase: AX27061_5884.
- L-Proline <=> D-Proline (R01255, EC 5.1.1.4). Catalysed by proline racemase: AX27061_4700.
- D-Threonine <=> Acetaldehyde + Glycine. D-Threonine <=> Glycine + Acetaldehyde (R08195, EC 4.1.2.42). Catalysed by D-threonine aldolase: AX27061_0078.
- LL-2,6-Diaminoheptanedioate <=> meso-2,6-Diaminoheptanedioate (R02735, EC 5.1.1.7). Catalysed by diaminopimelate epimerase: AX27061_5862.
- meso-2,6-Diaminoheptanedioate => L-Lysine. meso-2,6-Diaminoheptanedioate <=> L-Lysine + CO2 (R00451, EC 4.1.1.20). Catalysed by diaminopimelate decarboxylase: AX27061_3916, AX27061_5967, AX27061_1161.
- D-Lysine => 6-Amino-2-oxohexanoate. D-Lysine + 2-Oxo acid <=> 6-Amino-2-oxohexanoate + D-Amino acid (R02851, EC 2.6.1.21). Catalysed by D-alanine transaminase: AX27061_5884.

[Compounds on the reference map, across all species]
Pyruvate; L-Glutamate; 2-Oxoglutarate; Oxaloacetate; Glycine; L-Alanine; L-Lysine; L-Aspartate; L-Arginine; L-Glutamine; L-Serine; L-Methionine; L-Ornithine; L-Phenylalanine; Acetaldehyde; L-Cysteine; D-Alanine; Putrescine; L-Histidine; L-Proline; Phenylpyruvate; L-Threonine; D-Glutamate; D-Aspartate; 5-Aminopentanoate; 2,5-Dioxopentanoate; D-Ornithine; N-Acetyl-L-glutamate; LL-2,6-Diaminoheptanedioate; meso-2,6-Diaminoheptanedioate; UDP-N-acetylmuramoyl-L-alanyl-D-glutamate; D-Lysine; D-Serine; D-Proline; D-Arginine; D-Cysteine; D-Glutamine; D-Threonine; D-Methionine; D-Alanyl-D-alanine; 5-Amino-2-oxopentanoic acid; Hydroxyproline; 4-Methylthio-2-oxobutanoic acid; Bacitracin; Cadaverine; D-Lombricine; 5-Oxo-D-proline; D-Phenylalanine; N-Phospho-D-lombricine; 6-Amino-2-oxohexanoate; 2-Amino-4-oxopentanoic acid; cis-4-Hydroxy-D-proline; 1-Pyrroline-2-carboxylate; 5-Guanidino-2-oxopentanoate; 5-D-Glutamyl-D-glutamyl-peptide; (2R,4S)-2,4-Diaminopentanoate; O-D-Alanyl-poly(ribitol phosphate); 1-Pyrroline-4-hydroxy-2-carboxylate; D-Alanyl-alanyl-poly(glycerolphosphate); (2R,5S)-2,5-Diaminohexanoate; N-Acetyl-D-phenylalanine; 2-Amino-5-oxohexanoate; Linatine; 2-Oxo-4-hydroxy-5-aminovalerate; Pyrrole-2-carboxylate; D-Histidine; Staphylopine; (2S)-2-Amino-4-{[(1R)-1-carboxy-2-(1H-imidazol-4-yl)ethyl]amino}butanoate; N-Acetyl-D-glutamate

Name of this pathway: D-Amino acid metabolism - Achromobacter xylosoxidans NBRC 15126 = ATCC 27061
KEGG pathway axn00470
Class: Metabolism > Metabolism of other amino acids

[Related pathways]
- Glycolysis / Gluconeogenesis; Citrate cycle (TCA cycle); Alanine, aspartate and glutamate metabolism; Glycine, serine and threonine metabolism; Cysteine and methionine metabolism; Lysine biosynthesis; Lysine degradation; Arginine and proline metabolism; Histidine metabolism; Phenylalanine metabolism; Peptidoglycan biosynthesis; Pyruvate metabolism
